# Cardiolipin Biosynthesis CL(22:6(4Z,7Z,10Z,13Z,16Z,19Z)/16:1(9Z)/18:1(9Z)/18:4(6Z,9Z,12Z,15Z)) (SMP0317221)

Organism: Mus musculus
Category: Metabolite Pathway / Metabolic

## Description
Cardiolipin (CL) is an important component of the inner mitochondrial membrane where it constitutes about 20% of the total lipid composition. It is essential for the optimal function of numerous enzymes that are involved in mitochondrial energy metabolism (Wikipedia). Cardiolipin biosynthesis occurs mainly in the mitochondria, but there also exists an alternative synthesis route for CDP-diacylglycerol that takes place in the endoplasmic reticulum. This second route may supplement this pathway. All membrane-localized enzymes are coloured dark green in the image. First, dihydroxyacetone phosphate (or glycerone phosphate) from glycolysis is used by the cytosolic enzyme glycerol-3-phosphate dehydrogenase [NAD(+)] to synthesize sn-glycerol 3-phosphate. Second, the mitochondrial outer membrane enzyme glycerol-3-phosphate acyltransferase esterifies an acyl-group to the sn-1 position of sn-glycerol 3-phosphate to form 1-acyl-sn-glycerol 3-phosphate (lysophosphatidic acid or LPA). Third, the enzyme 1-acyl-sn-glycerol-3-phosphate acyltransferase converts LPA into phosphatidic acid (PA or 1,2-diacyl-sn-glycerol 3-phosphate) by esterifying an acyl-group to the sn-2 position of the glycerol backbone. PA is then transferred to the inner mitochondrial membrane to continue cardiolipin synthesis. Fourth, magnesium-dependent phosphatidate cytidylyltransferase catalyzes the conversion of PA into CDP-diacylglycerol. Fifth, CDP-diacylglycerol--glycerol-3-phosphate 3-phosphatidyltransferase synthesizes phosphatidylglycerophosphate (PGP). Sixth, phosphatidylglycerophosphatase and protein-tyrosine phosphatase dephosphorylates PGP to form phosphatidylglycerol (PG). Last, cardiolipin synthase catalyzes the synthesis of cardiolipin by transferring a phosphatidyl group from a second CDP-diacylglycerol to PG. It requires a divalent metal cation cofactor.

## References
PMID 3027100, PMID 3755721, PMID 3015943, PMID 1721057, PMID 16682971, PMID 16141072